Path2Models BMID000000141550: C5-Branched dibasic acid metabolism
Organism: Carboxydothermus hydrogenoformans (strain Z-2901 / DSM 6008)
9 reactions and 21 genes.
The model assigns no subsystems; reactions are grouped by the KEGG pathway of their KEGG reaction, so a group may be only a fragment of its pathway. Arrows are two-way because the pipeline did not curate directions.

reaction | equation | compartment | EC | gene rule | PMID
R03898 | H2O + citraconate(2-) <=> D-erythro-3-methylmalate(2-) | intracellular | 4.2.1.35 | CHY_0522 or CHY_0523 | -
(2R,3S)-3-methylmalate:NAD+ oxidoreductase | NADH(2-) + CO(2) + 2-oxobutanoate <=> D-erythro-3-methylmalate(2-) + NAD(+) | intracellular | 1.1.1.85, 1.1.1.n5 | CHY_0524 | -
(R)-2-Methylmalate hydro-lyase | H2O + citraconate(2-) <=> D-citramalate(2-) | intracellular | 4.2.1.35 | CHY_0522 or CHY_0523 | -
pyruvate:pyruvate acetaldehydetransferase (decarboxylating) | H(+) + 2 pyruvate <=> CO(2) + 2-acetyllactate | intracellular | 2.2.1.6, 4.1.3.18 | CHY_0517 or CHY_0518 or CHY_0520 or CHY_1594 or MetaCyc_GJCN_518_MONOMER or MetaCyc_GJCN_519_MONOMER or MetaCyc_GJCN_521_MONOMER or MetaCyc_GJCN_1593_MONOMER | -
L-threo-3-Methylaspartate carboxy-aminomethylmutase | L-glutamate <=> threo-3-methyl-L-aspartate(1-) | intracellular | 5.4.99.1 | CHY_0307 or CHY_0309 or MetaCyc_GJCN_308_MONOMER or MetaCyc_GJCN_310_MONOMER | -
L-threo-3-Methylaspartate ammonia-lyase | mesaconate + NH4(+) <=> threo-3-methyl-L-aspartate(1-) | intracellular | 4.3.1.2 | CHY_0484 or CHY_0582 or MetaCyc_GJCN_485_MONOMER or MetaCyc_GJCN_582_MONOMER | -
Itaconate:CoA ligase (ADP-forming) | CoA + itaconate(2-) + ATP <=> itaconyl-CoA(5-) + ADP + phosphate | intracellular | 6.2.1.5 | CHY_0912 or CHY_0913 | -
(2S)-2-hydroxy-2-methylbutanedioate pyruvate-lyase (acetate-forming) | pyruvate + acetate <=> L-citramalate(2-) | intracellular | 4.1.3.22 | - | -
(S)-2-Methylmalate hydro-lyase | L-citramalate(2-) <=> mesaconate + H2O | intracellular | 4.2.1.34 | - | -